Pathway: Metabolic pathways - Qipengyuania soli (part 5 of 7)
KEGG pathway qso01100
Organism: Qipengyuania soli (Prokaryotes > Bacteria > Alphaproteobacteria > Qipengyuania)
Derived from the reference map by orthology, which does not show that the pathway is active here.

Further reactions
  2-Hydroxy-5-methyl-cis,cis-muconate <=> 2-Oxo-5-methyl-cis-muconate (R05389, EC 5.3.2.6). Catalysed by 4-oxalocrotonate tautomerase: IRL76_11630.
  3-Oxo-OPC8-CoA <=> OPC6-CoA. OPC6-CoA + Acetyl-CoA <=> CoA + 3-Oxo-OPC8-CoA (R07891, EC 2.3.1.16). Catalysed by acetyl-CoA acyltransferase: IRL76_01805, IRL76_13625.
  3-Oxo-OPC6-CoA <=> OPC4-CoA. OPC4-CoA + Acetyl-CoA <=> CoA + 3-Oxo-OPC6-CoA (R07895, EC 2.3.1.16). Catalysed by acetyl-CoA acyltransferase: IRL76_01805, IRL76_13625.
  3-Oxo-OPC4-CoA <=> (+)-7-Isojasmonic acid CoA. (+)-7-Isojasmonic acid CoA + Acetyl-CoA <=> CoA + 3-Oxo-OPC4-CoA (R07899, EC 2.3.1.16). Catalysed by acetyl-CoA acyltransferase: IRL76_01805, IRL76_13625.
  Phosphoenolpyruvate <=> Oxaloacetate. Orthophosphate + Oxaloacetate <=> H2O + Phosphoenolpyruvate + CO2 (R00345, EC 4.1.1.31). Catalysed by phosphoenolpyruvate carboxylase: IRL76_13945.
  2-Oxoglutarate <=> L-Glutamate. L-Glutamate + NADP+ + H2O <=> 2-Oxoglutarate + Ammonia + NADPH + H+ (R00248, EC 1.4.1.13). Catalysed by glutamate synthase (NADPH) large chain: gltB (IRL76_13595); glutamate synthase (NADPH) small chain: IRL76_13590.
  5'-Methylthioadenosine <=> S-Methyl-5-thio-D-ribose 1-phosphate. 5'-Methylthioadenosine + Orthophosphate <=> Adenine + S-Methyl-5-thio-D-ribose 1-phosphate (R01402, EC 2.4.2.28). Catalysed by 5'-methylthioadenosine phosphorylase: IRL76_13950; purine-nucleoside/S-methyl-5'-thioadenosine phosphorylase / adenosine deaminase: pgeF.
  4-Methylthio-2-oxobutanoic acid <=> L-Methionine. 4-Methylthio-2-oxobutanoic acid + L-Glutamate <=> L-Methionine + 2-Oxoglutarate (R07396, EC 2.6.1.57). Catalysed by aromatic-amino-acid transaminase: IRL76_10010.
  Dolichyl phosphate D-mannose + [Protein]-L-serine <=> (Man)1 (Ser/Thr)1. Dolichyl phosphate D-mannose + [Protein]-L-serine <=> Dolichyl phosphate + G13027 (R07620, EC 2.4.1.109). Catalysed by dolichyl-phosphate-mannose-protein mannosyltransferase: IRL76_07925.
  5-Oxopentanoate <=> Glutarate. 5-Oxopentanoate + NAD+ + H2O <=> Glutarate + NADH + H+ (R02401, EC 1.2.1.20). Catalysed by succinate-semialdehyde dehydrogenase / glutarate-semialdehyde dehydrogenase: IRL76_11160.
  Glutaryl-CoA <=> Crotonoyl-CoA. Glutaryl-CoA + Electron-transferring flavoprotein <=> Crotonoyl-CoA + Reduced electron-transferring flavoprotein + CO2 (R02488, EC 1.3.8.6). Catalysed by glutaryl-CoA dehydrogenase: IRL76_08985.
  Hydrogenobyrinate a,c diamide <=> Cob(II)yrinate a,c diamide. Hydrogenobyrinate a,c diamide + Cobalt ion + ATP + H2O <=> Cob(II)yrinate a,c diamide + Orthophosphate + ADP + H+ (R05227, EC 6.6.1.2). Catalysed by cobaltochelatase CobS: cobS (IRL76_03130); cobaltochelatase CobT: cobT (IRL76_08490).
  Hydroxypyruvate <=> D-Glycerate. D-Glycerate + NAD+ <=> Hydroxypyruvate + NADH + H+ (R01388, EC 1.1.1.26). Catalysed by glyoxylate reductase: IRL76_06165.
  2-Phosphoglycolate <=> Glycolate. 2-Phosphoglycolate + H2O <=> Glycolate + Orthophosphate (R01334, EC 3.1.3.18). Catalysed by phosphoglycolate phosphatase: IRL76_01645, IRL76_08610.
  D-Glycerate <=> 3-Phospho-D-glycerate. ATP + D-Glycerate <=> ADP + 3-Phospho-D-glycerate (R01514, EC 2.7.1.31). Catalysed by D-glycerate 3-kinase: IRL76_14180.
  Demethylmenaquinol <=> Menaquinol. Demethylmenaquinol + S-Adenosyl-L-methionine <=> Menaquinol + S-Adenosyl-L-homocysteine (R09736, EC 2.1.1.163). Catalysed by demethylmenaquinone methyltransferase / 2-methoxy-6-polyprenyl-1,4-benzoquinol methylase: IRL76_14390.
  Cob(II)yrinate a,c diamide <=> Adenosyl cobyrinate a,c diamide. 2 ATP + 2 Cob(II)yrinate a,c diamide + [Reduced NADPH---hemoprotein reductase] <=> 2 Triphosphate + 2 Adenosyl cobyrinate a,c diamide + [Oxidized NADPH---hemoprotein reductase] (R12184, EC 2.5.1.17). Catalysed by cob(I)alamin adenosyltransferase: IRL76_11855.
  trans-Cinnamate <=> cis-3-(3-Carboxyethenyl)-3,5-cyclohexadiene-1,2-diol. trans-Cinnamate + Oxygen + NADH + H+ <=> cis-3-(3-Carboxyethenyl)-3,5-cyclohexadiene-1,2-diol + NAD+ (R06783, EC 1.14.12.19). Catalysed by 3-phenylpropionate/trans-cinnamate dioxygenase ferredoxin reductase component: IRL76_13370.
  2-(1,2-Epoxy-1,2-dihydrophenyl)acetyl-CoA <=> 2-Oxepin-2(3H)-ylideneacetyl-CoA (R09837, EC 5.3.3.18). Catalysed by 2-(1,2-epoxy-1,2-dihydrophenyl)acetyl-CoA isomerase: IRL76_04205.
  3-Oxo-5,6-dehydrosuberyl-CoA <=> 5-Carboxy-2-pentenoyl-CoA. 3-Oxo-5,6-dehydrosuberyl-CoA + CoA <=> 5-Carboxy-2-pentenoyl-CoA + Acetyl-CoA (R09839, EC 2.3.1.223). Catalysed by 2-(1,2-epoxy-1,2-dihydrophenyl)acetyl-CoA isomerase: IRL76_04205.
  5-Carboxy-2-pentenoyl-CoA <=> (3S)-3-Hydroxyadipyl-CoA. 5-Carboxy-2-pentenoyl-CoA + H2O <=> (3S)-3-Hydroxyadipyl-CoA (R06942, EC 4.2.1.17). Catalysed by enoyl-CoA hydratase: IRL76_00915.
  (3S)-3-Hydroxyadipyl-CoA <=> 3-Oxoadipyl-CoA. (3S)-3-Hydroxyadipyl-CoA + NAD+ <=> 3-Oxoadipyl-CoA + NADH + H+ (R06941, EC 1.1.1.157). Catalysed by 3-hydroxybutyryl-CoA dehydrogenase: IRL76_11850.
  3-Oxoadipyl-CoA <=> Succinyl-CoA. Succinyl-CoA + Acetyl-CoA <=> CoA + 3-Oxoadipyl-CoA (R00829, EC 2.3.1.16). Catalysed by acetyl-CoA acyltransferase: IRL76_01805, IRL76_13625.
  Coproporphyrin III <=> Fe-coproporphyrin III. Fe-coproporphyrin III + 2 H+ <=> Coproporphyrin III + Fe2+ (R11329, EC 4.99.1.9). Catalysed by protoporphyrin/coproporphyrin ferrochelatase: IRL76_10610.
  Coenzyme M 7-mercaptoheptanoylthreonine-phosphate heterodisulfide <=> Coenzyme B + Coenzyme M. Coenzyme B + Coenzyme M + 2 Oxidized ferredoxin <=> Coenzyme M 7-mercaptoheptanoylthreonine-phosphate heterodisulfide + 2 Reduced ferredoxin + 2 H+ (R11931, EC 1.8.7.3). Catalysed by heterodisulfide reductase subunit A2: IRL76_11085; heterodisulfide reductase subunit B2: IRL76_11080, IRL76_11100; heterodisulfide reductase subunit C2: IRL76_11075, IRL76_11095.
  Coenzyme M 7-mercaptoheptanoylthreonine-phosphate heterodisulfide <=> Coenzyme B + Coenzyme M. Coenzyme B + Coenzyme M + 2 Coenzyme F420 + 2 Reduced ferredoxin + 2 H+ <=> Coenzyme M 7-mercaptoheptanoylthreonine-phosphate heterodisulfide + 2 Reduced coenzyme F420 + 2 Oxidized ferredoxin (R11928, EC 1.8.98.4). Catalysed by heterodisulfide reductase subunit A2: IRL76_11085; heterodisulfide reductase subunit B2: IRL76_11080, IRL76_11100; heterodisulfide reductase subunit C2: IRL76_11075, IRL76_11095.
  Coenzyme M 7-mercaptoheptanoylthreonine-phosphate heterodisulfide <=> Coenzyme B + Coenzyme M. Coenzyme B + Coenzyme M + 2 Reduced ferredoxin + 2 H+ <=> Coenzyme M 7-mercaptoheptanoylthreonine-phosphate heterodisulfide + 2 Oxidized ferredoxin + 2 Hydrogen (R11943, EC 1.8.98.5). Catalysed by heterodisulfide reductase subunit A2: IRL76_11085; heterodisulfide reductase subunit B2: IRL76_11080, IRL76_11100; heterodisulfide reductase subunit C2: IRL76_11075, IRL76_11095.
  Coenzyme M 7-mercaptoheptanoylthreonine-phosphate heterodisulfide <=> Coenzyme B + Coenzyme M. Coenzyme B + Coenzyme M + 2 Reduced ferredoxin + 2 CO2 + 2 H+ <=> Coenzyme M 7-mercaptoheptanoylthreonine-phosphate heterodisulfide + 2 Oxidized ferredoxin + 2 Formate (R11944, EC 1.8.98.6). Catalysed by heterodisulfide reductase subunit A2: IRL76_11085; heterodisulfide reductase subunit B2: IRL76_11080, IRL76_11100; heterodisulfide reductase subunit C2: IRL76_11075, IRL76_11095.
  Glycine <=> 5-Aminolevulinate. Succinyl-CoA + Glycine <=> 5-Aminolevulinate + CoA + CO2 (R00830, EC 2.3.1.37). Catalysed by 5-aminolevulinate synthase: hemA (IRL76_08075).
  Anthraniloyl-CoA <=> 2-Methylquinolin-4-ol. Anthraniloyl-CoA + 2 Malonyl-CoA <=> 2-Methylquinolin-4-ol + 3 CO2 + 3 CoA (R12049, EC 2.3.1.-). Catalysed by acyl carrier protein: IRL76_04005, IRL76_11950.
  Indoleglycerol phosphate <=> Indole. Indoleglycerol phosphate <=> Indole + D-Glyceraldehyde 3-phosphate (R02340, EC 4.2.1.20). Catalysed by tryptophan synthase alpha chain: IRL76_07115; tryptophan synthase beta chain: trpB.
  Acetate <=> Acetyl-CoA. ATP + Acetate + CoA <=> AMP + Diphosphate + Acetyl-CoA (R00235, EC 6.2.1.1). Catalysed by acetyl-CoA synthetase: acs (IRL76_00770).
  D-Glucose 1-phosphate <=> UDP-glucose. UTP + D-Glucose 1-phosphate <=> Diphosphate + UDP-glucose (R00289, EC 2.7.7.9). Catalysed by UTP--glucose-1-phosphate uridylyltransferase: galU (IRL76_13485).
  5,10-Methylenetetrahydrofolate <=> 5-Methyltetrahydrofolate. 5-Methyltetrahydrofolate + NAD+ <=> 5,10-Methylenetetrahydrofolate + NADH + H+ (R07168, EC 1.5.1.54). Catalysed by methylenetetrahydrofolate reductase (NADH): metF (IRL76_00860).
  5-Aminopentanal <=> 5-Aminopentanoate. 5-Aminopentanal + NAD+ + H2O <=> 5-Aminopentanoate + NADH + H+ (R12215, EC 1.2.1.19). Catalysed by aminobutyraldehyde dehydrogenase: IRL76_11175.
  Thiamin monophosphate <=> Thiamine. Thiamin monophosphate + H2O <=> Thiamine + Orthophosphate (R02135, EC 3.1.3.1). Catalysed by alkaline phosphatase: IRL76_13750.
  2-trans,6-trans-Farnesal <=> Farnesoic acid. 2-trans,6-trans-Farnesal + NAD+ + H2O <=> Farnesoic acid + NADH + H+ (R08146, EC 1.2.1.3). Catalysed by aldehyde dehydrogenase (NAD+): IRL76_10905.
  Dethiobiotin <=> Biotin. Dethiobiotin + Sulfur donor + 2 S-Adenosyl-L-methionine + 2 e- + 2 H+ <=> Biotin + 2 L-Methionine + 2 5'-Deoxyadenosine (R01078, EC 2.8.1.6). Catalysed by biotin synthase: bioB (IRL76_04290).
  Maleamate <=> Maleic acid. Maleic acid + Ammonia <=> Maleamate + H2O (R03540, EC 3.5.1.107). Catalysed by maleamate amidohydrolase: IRL76_04200.
  L-Threonine <=> 2-Oxobutanoate. L-Threonine <=> 2-Oxobutanoate + Ammonia (R00996, EC 4.3.1.19). Catalysed by threonine dehydratase: IRL76_01935, IRL76_08180.
  L-Tryptophan <=> 7-Chloro-L-tryptophan. L-Tryptophan + FADH2 + Cl- + Oxygen + H+ <=> 7-Chloro-L-tryptophan + FAD + 2 H2O (R09570, EC 1.14.19.9). Catalysed by tryptophan 7-halogenase: IRL76_09065, IRL76_09525.
  L-Serine <=> O-Acetyl-L-serine. L-Serine + Acetyl-CoA <=> O-Acetyl-L-serine + CoA (R00586, EC 2.3.1.30). Catalysed by serine O-acetyltransferase: IRL76_08640.
  Ammonia <=> L-Glutamine. ATP + L-Glutamate + Ammonia <=> ADP + Orthophosphate + L-Glutamine (R00253, EC 6.3.1.2). Catalysed by glutamine synthetase: glnA (IRL76_01980), IRL76_11210, IRL76_11225.
  (2R)-3-Sulfolactate <=> 3-Sulfopyruvate. (2R)-3-Sulfolactate + NAD+ <=> 3-Sulfopyruvate + NADH + H+ (R07136, EC 1.1.1.37). Catalysed by malate dehydrogenase: mdh.
  3-Oxopropanoate <=> Acetyl-CoA. 3-Oxopropanoate + CoA + NAD+ <=> Acetyl-CoA + CO2 + NADH + H+ (R00705, EC 1.2.1.18, 1.2.1.27). Catalysed by malonate-semialdehyde dehydrogenase (acetylating) / methylmalonate-semialdehyde dehydrogenase: IRL76_00950.
  3-Oxopropanoate <=> Acetyl-CoA. 3-Oxopropanoate + CoA + NADP+ <=> Acetyl-CoA + CO2 + NADPH + H+ (R00706, EC 1.2.1.18). Catalysed by malonate-semialdehyde dehydrogenase (acetylating) / methylmalonate-semialdehyde dehydrogenase: IRL76_00950.
  Palmitoyl-CoA <=> 3-Dehydrosphinganine. Palmitoyl-CoA + L-Serine <=> 3-Dehydrosphinganine + CoA + CO2 (R01281, EC 2.3.1.50). Catalysed by serine palmitoyltransferase: IRL76_11955.
  Acetoacetate <=> (R)-3-Hydroxybutanoate. (R)-3-Hydroxybutanoate + NAD+ <=> Acetoacetate + NADH + H+ (R01361, EC 1.1.1.30). Catalysed by 3-hydroxybutyrate dehydrogenase: IRL76_06550.
  L-Serine <=> Pyruvate. L-Serine <=> Pyruvate + Ammonia (R00220, EC 4.3.1.17, 4.3.1.19). Catalysed by L-serine dehydratase: IRL76_14225; threonine dehydratase: IRL76_01935, IRL76_08180.
  3-Aminopropanal <=> beta-Alanine. 3-Aminopropanal + NAD+ + H2O <=> beta-Alanine + NADH + H+ (R00904, EC 1.2.1.3). Catalysed by aldehyde dehydrogenase (NAD+): IRL76_10905.
  L-Histidine <=> Hercynine. L-Histidine + 3 S-Adenosyl-L-methionine + H+ <=> Hercynine + 3 S-Adenosyl-L-homocysteine (R01169, EC 2.1.1.44). Catalysed by L-histidine Nalpha-methyltransferase: egtD (IRL76_08215).
  1D-myo-Inositol 3-phosphate <=> myo-Inositol. 1D-myo-Inositol 3-phosphate + H2O <=> myo-Inositol + Orthophosphate (R01187, EC 3.1.3.25). Catalysed by myo-inositol-1(or 4)-monophosphatase: IRL76_04660, IRL76_12425.
  Agmatine <=> Putrescine. Agmatine + H2O <=> Putrescine + Urea (R01157, EC 3.5.3.11). Catalysed by agmatinase: speB (IRL76_11155).
  N4-Acetylaminobutanal <=> 4-Acetamidobutanoate. N4-Acetylaminobutanal + NAD+ + H2O <=> 4-Acetamidobutanoate + NADH + H+ (R05050, EC 1.2.1.3). Catalysed by aldehyde dehydrogenase (NAD+): IRL76_10905.
  gamma-L-Glutamylputrescine <=> gamma-Glutamyl-gamma-aminobutyraldehyde. gamma-L-Glutamylputrescine + H2O + Oxygen <=> gamma-Glutamyl-gamma-aminobutyraldehyde + Ammonia + Hydrogen peroxide (R07415, EC 1.4.3.-). Catalysed by gamma-glutamylputrescine oxidase: IRL76_11220.
  UDP-alpha-D-galactose <=> UDP-glucose. UDP-glucose <=> UDP-alpha-D-galactose (R00291, EC 5.1.3.2). Catalysed by UDP-glucose 4-epimerase: galE (IRL76_10810).
  1-Acyl-sn-glycerol 3-phosphate <=> Phosphatidate. Phosphatidate + CoA <=> 1-Acyl-sn-glycerol 3-phosphate + Acyl-CoA (R02241, EC 2.3.1.51). Catalysed by 1-acyl-sn-glycerol-3-phosphate acyltransferase: IRL76_14315.
  1,2-Diacyl-sn-glycerol <=> Triacylglycerol. Triacylglycerol + CoA <=> 1,2-Diacyl-sn-glycerol + Acyl-CoA (R02251, EC 2.3.1.20). Catalysed by wax synthase / diacylglycerol O-acyltransferase: IRL76_02955.
  2,5-Dioxopentanoate <=> 2-Oxoglutarate. 2,5-Dioxopentanoate + NADP+ + H2O <=> 2-Oxoglutarate + NADPH + H+ (R00264, EC 1.2.1.3). Catalysed by aldehyde dehydrogenase (NAD+): IRL76_10905.
  (S)-1-Pyrroline-5-carboxylate <=> L-Proline. L-Proline + NAD+ <=> (S)-1-Pyrroline-5-carboxylate + NADH + H+ (R01248, EC 1.5.1.2). Catalysed by pyrroline-5-carboxylate reductase: IRL76_06695.
  3-(Methylthio)propanoyl-CoA <=> 3-(Methylthio)acryloyl-CoA. 3-(Methylthio)propanoyl-CoA + Acceptor <=> 3-(Methylthio)acryloyl-CoA + Reduced acceptor (R11130, EC 1.3.99.41). Catalysed by 3-(methylsulfanyl)propanoyl-CoA dehydrogenase: IRL76_05400, IRL76_12730.
  Canthaxanthin <=> Phoenicoxanthin. Canthaxanthin + 2 Reduced ferredoxin + H+ + Oxygen <=> Phoenicoxanthin + 2 Oxidized ferredoxin + H2O (R07568, EC 1.14.15.24). Catalysed by beta-carotene 3-hydroxylase: IRL76_09365.
  Phoenicoxanthin <=> Astaxanthin. Phoenicoxanthin + 2 Reduced ferredoxin + H+ + Oxygen <=> Astaxanthin + 2 Oxidized ferredoxin + H2O (R07572, EC 1.14.15.24). Catalysed by beta-carotene 3-hydroxylase: IRL76_09365.
  Prephenate <=> 3-(4-Hydroxyphenyl)pyruvate. Prephenate + NAD+ <=> 3-(4-Hydroxyphenyl)pyruvate + CO2 + NADH + H+ (R01728, EC 1.3.1.12). Catalysed by cyclohexadieny/prephenate dehydrogenase: IRL76_14325.
  Succinate semialdehyde <=> Succinate. Succinate semialdehyde + NAD+ + H2O <=> Succinate + NADH + H+ (R00713, EC 1.2.1.16). Catalysed by succinate-semialdehyde dehydrogenase / glutarate-semialdehyde dehydrogenase: IRL76_11160.
  Succinate semialdehyde <=> Succinate. Succinate semialdehyde + NADP+ + H2O <=> Succinate + NADPH + H+ (R00714, EC 1.2.1.16, 1.2.1.79). Catalysed by succinate-semialdehyde dehydrogenase / glutarate-semialdehyde dehydrogenase: IRL76_11160.
  L-Arogenate <=> L-Phenylalanine. L-Arogenate <=> L-Phenylalanine + H2O + CO2 (R00691, EC 4.2.1.51). Catalysed by prephenate dehydratase: IRL76_00150.
  6-Dehydro-D-glucose <=> D-Glucose. D-Glucose + NADP+ <=> 6-Dehydro-D-glucose + NADPH + H+ (R12997, EC 1.1.1.432). Catalysed by 6-dehydroglucose reductase: IRL76_10170.
  L-Ornithine <=> Putrescine. L-Ornithine <=> Putrescine + CO2 (R00670, EC 4.1.1.17). Catalysed by ornithine decarboxylase: IRL76_08130.
  D-Arginine <=> 5-Guanidino-2-oxopentanoate. D-Arginine + Acceptor + H2O <=> 5-Guanidino-2-oxopentanoate + Ammonia + Reduced acceptor (R11018, EC 1.4.99.6). Catalysed by D-arginine dehydrogenase: IRL76_01865, IRL76_07970.
  Hexadecanoic acid <=> Palmitoyl-CoA. ATP + Hexadecanoic acid + CoA <=> AMP + Palmitoyl-CoA + Diphosphate (R01280, EC 6.2.1.3). Catalysed by long-chain-fatty-acid---CoA ligase: IRL76_12595, IRL76_12995.
  Ubiquinone + NADH + H+ => Ubiquinol + NAD+. Ubiquinone + NADH + H+ + 4 H+ <=> Ubiquinol + NAD+ + 4 H+ (R11945, EC 7.1.1.2). Catalysed by NADH-quinone oxidoreductase subunit A: ndhC (IRL76_06130); NADH-quinone oxidoreductase subunit E: IRL76_06105; NADH-quinone oxidoreductase subunit F: nuoF (IRL76_06095); NADH-quinone oxidoreductase subunit G: IRL76_06090; NADH-quinone oxidoreductase subunit H: nuoH (IRL76_06085); NADH-quinone oxidoreductase subunit I: nuoI (IRL76_06080); NADH-quinone oxidoreductase subunit J: IRL76_06075; NADH-quinone oxidoreductase subunit K: nuoK (IRL76_06070); NADH-quinone oxidoreductase subunit L: nuoL (IRL76_06065); NADH-quinone oxidoreductase subunit M: IRL76_06060; NADH-quinone oxidoreductase subunit N: nuoN (IRL76_06055).
  D-Ribose 5-phosphate <=> 5-Phospho-alpha-D-ribose 1-diphosphate. ATP + D-Ribose 5-phosphate <=> AMP + 5-Phospho-alpha-D-ribose 1-diphosphate (R01049, EC 2.7.6.1). Catalysed by ribose-phosphate pyrophosphokinase: IRL76_12185.
  Thiosulfate <=> Sulfate. Thiosulfate + 5 H2O + 8 Ferricytochrome c <=> 2 Sulfate + 8 Ferrocytochrome c + 10 H+ (R10151). Catalysed by sulfur-oxidizing protein SoxY: IRL76_09160.
  2-Oxoadipate <=> Glutaryl-CoA. 2-Oxoadipate + CoA + NAD+ <=> Glutaryl-CoA + CO2 + NADH + H+ (R01933, EC 1.2.1.-). Catalysed by dihydrolipoyl dehydrogenase: lpdA; 2-oxoglutarate dehydrogenase E2 component (dihydrolipoamide succinyltransferase): odhB.
  Malonyl-[acyl-carrier protein] + Hexadecanoyl-[acp] <=> 3-Oxostearoyl-[acp]. Hexadecanoyl-[acp] + Malonyl-[acyl-carrier protein] <=> 3-Oxostearoyl-[acp] + Acyl-carrier protein + CO2 (R07762, EC 2.3.1.179). Catalysed by 3-oxoacyl-[acyl-carrier-protein] synthase II: fabF.
  3-Oxostearoyl-[acp] <=> (3R)-3-Hydroxyoctadecanoyl-[acyl-carrier protein]. 3-Oxostearoyl-[acp] + NADPH + H+ <=> (3R)-3-Hydroxyoctadecanoyl-[acyl-carrier protein] + NADP+ (R07763, EC 1.1.1.100). Catalysed by 3-oxoacyl-[acyl-carrier protein] reductase: IRL76_06615, fabG, IRL76_06845, IRL76_09505.
  (3R)-3-Hydroxyoctadecanoyl-[acyl-carrier protein] <=> (2E)-Octadecenoyl-[acp]. (3R)-3-Hydroxyoctadecanoyl-[acyl-carrier protein] <=> (2E)-Octadecenoyl-[acp] + H2O (R07764, EC 2.3.1.-, 4.2.1.-). Catalysed by 3-hydroxyacyl-[acyl-carrier-protein] dehydratase: fabZ.
  (2E)-Octadecenoyl-[acp] <=> Octadecanoyl-[acyl-carrier protein]. (2E)-Octadecenoyl-[acp] + NADH + H+ <=> Octadecanoyl-[acyl-carrier protein] + NAD+ (R07765, EC 1.3.1.9). Catalysed by enoyl-[acyl-carrier protein] reductase I: fabI; enoyl-[acyl-carrier protein] reductase II: IRL76_11300.
  Octanoic acid <=> [Lipoyl-carrier protein E2]-N6-octanoyl-L-lysine. ATP + Octanoic acid + Lipoyl-carrier protein E2 <=> [Lipoyl-carrier protein E2]-N6-octanoyl-L-lysine + AMP + Diphosphate (R12429, EC 6.3.1.20). Catalysed by lipoate---protein ligase: IRL76_11060.
  Retinol <=> Retinal. Retinol + NAD+ <=> Retinal + NADH + H+ (R02124, EC 1.1.1.1). Catalysed by S-(hydroxymethyl)glutathione dehydrogenase / alcohol dehydrogenase: IRL76_00395, IRL76_14365.
  Links beta-Carotene and Zeaxanthin. beta-Carotene + 4 Reduced ferredoxin + 2 H+ + 2 Oxygen <=> Zeaxanthin + 4 Oxidized ferredoxin + 2 H2O (R09747, EC 1.14.15.24). Catalysed by beta-carotene 3-hydroxylase: IRL76_09365.
  CoA <=> Acyl-carrier protein. CoA + Apo-[acyl-carrier protein] <=> Adenosine 3',5'-bisphosphate + Acyl-carrier protein (R01625, EC 2.7.8.7). Catalysed by holo-[acyl-carrier protein] synthase: IRL76_03185.
  Pantetheine 4'-phosphate <=> Dephospho-CoA. Dephospho-CoA + H2O <=> Pantetheine 4'-phosphate + AMP (R03036, EC 3.6.1.9). Catalysed by nucleoside triphosphate diphosphatase: mazG (IRL76_05730).
  Acetoacetyl-CoA <=> (S)-3-Hydroxybutanoyl-CoA. (S)-3-Hydroxybutanoyl-CoA + NADP+ <=> Acetoacetyl-CoA + NADPH + H+ (R01976, EC 1.1.1.157). Catalysed by 3-hydroxybutyryl-CoA dehydrogenase: IRL76_11850.
  (R)-3-Hydroxybutanoyl-CoA <=> Poly-beta-hydroxybutyrate. n (R)-3-Hydroxybutanoyl-CoA <=> Poly-beta-hydroxybutyrate + n CoA (R04254, EC 2.3.1.304). Catalysed by poly[(R)-3-hydroxyalkanoate] polymerase subunit PhaC: IRL76_06750, phaC (IRL76_10280).
  Poly-beta-hydroxybutyrate <=> (R)-3-((R)-3-Hydroxybutanoyloxy)butanoate. Poly-beta-hydroxybutyrate + H2O <=> Poly[(R)-3-hydroxybutanoate]x + (R)-3-((R)-3-Hydroxybutanoyloxy)butanoate (R05118, EC 3.1.1.75). Catalysed by poly(3-hydroxybutyrate) depolymerase: IRL76_13640.
  3-Oxopropanoate <=> beta-Alanine. L-Alanine + 3-Oxopropanoate <=> Pyruvate + beta-Alanine (R00907, EC 2.6.1.18). Catalysed by beta-alanine--pyruvate transaminase: IRL76_11235.
  Propanoyl-CoA <=> 2-Methylacetoacetyl-CoA. Propanoyl-CoA + Acetyl-CoA <=> CoA + 2-Methylacetoacetyl-CoA (R00927, EC 2.3.1.16). Catalysed by acetyl-CoA acyltransferase: IRL76_01805, IRL76_13625.
  Propanoyl-CoA <=> Enzyme N6-(S-propyldihydrolipoyl)lysine. Propanoyl-CoA + Enzyme N6-(dihydrolipoyl)lysine <=> CoA + Enzyme N6-(S-propyldihydrolipoyl)lysine (R10998, EC 2.3.1.168). Catalysed by 2-oxoisovalerate dehydrogenase E2 component (dihydrolipoyl transacylase): IRL76_04550.
  2,5-Dichloro-4-oxohex-2-enedioate <=> 2,5-Dichloro-carboxymethylenebut-2-en-4-olide. 2,5-Dichloro-carboxymethylenebut-2-en-4-olide + H2O <=> 2,5-Dichloro-4-oxohex-2-enedioate (R06835, EC 3.1.1.45). Catalysed by carboxymethylenebutenolidase: IRL76_12780.
  L-Glutamate <=> L-Glutamine. L-Glutamine + H2O <=> L-Glutamate + Ammonia (R00256, EC 3.5.1.2, 6.3.5.5). Catalysed by carbamoyl-phosphate synthase large subunit: carB; carbamoyl-phosphate synthase small subunit: carA; phosphoribosylformylglycinamidine synthase subunit PurQ / glutaminase: purQ.
  L-Glutamate <=> D-Glutamate (R00260, EC 5.1.1.3). Catalysed by glutamate racemase: IRL76_08065.
  2-Oxoglutarate <=> L-Glutamate. 2 L-Glutamate + NADP+ <=> L-Glutamine + 2-Oxoglutarate + NADPH + H+ (R00114, EC 1.4.1.13). Catalysed by glutamate synthase (NADPH) large chain: gltB; glutamate synthase (NADPH) small chain: IRL76_13590.
  L-Glutamate <=> (S)-1-Pyrroline-5-carboxylate. (S)-1-Pyrroline-5-carboxylate + NAD+ + 2 H2O <=> L-Glutamate + NADH + H+ (R00707, EC 1.2.1.88). Catalysed by RHH-type transcriptional regulator, proline utilization regulon repressor / proline dehydrogenase / delta 1-pyrroline-5-carboxylate dehydrogenase: putA.
  2-Oxoglutarate <=> L-Glutamate. L-Glutamate + NAD+ + H2O <=> 2-Oxoglutarate + Ammonia + NADH + H+ (R00243, EC 1.4.1.2). Catalysed by glutamate dehydrogenase: IRL76_13375.
  L-erythro-4-Hydroxyglutamate <=> L-1-Pyrroline-3-hydroxy-5-carboxylate. L-1-Pyrroline-3-hydroxy-5-carboxylate + NAD+ + 2 H2O <=> L-erythro-4-Hydroxyglutamate + NADH + H+ (R04444, EC 1.2.1.88). Catalysed by RHH-type transcriptional regulator, proline utilization regulon repressor / proline dehydrogenase / delta 1-pyrroline-5-carboxylate dehydrogenase: putA.
  L-erythro-4-Hydroxyglutamate <=> L-1-Pyrroline-3-hydroxy-5-carboxylate. L-1-Pyrroline-3-hydroxy-5-carboxylate + NADP+ + 2 H2O <=> L-erythro-4-Hydroxyglutamate + NADPH + H+ (R04445, EC 1.2.1.88). Catalysed by RHH-type transcriptional regulator, proline utilization regulon repressor / proline dehydrogenase / delta 1-pyrroline-5-carboxylate dehydrogenase: putA.
  L-erythro-4-Hydroxyglutamate <=> L-4-Hydroxyglutamate semialdehyde. L-erythro-4-Hydroxyglutamate + NADH + H+ <=> L-4-Hydroxyglutamate semialdehyde + NAD+ + H2O (R05051, EC 1.2.1.88). Catalysed by RHH-type transcriptional regulator, proline utilization regulon repressor / proline dehydrogenase / delta 1-pyrroline-5-carboxylate dehydrogenase: putA.
  Glycine <=> L-Threonine. L-Threonine <=> Glycine + Acetaldehyde (R00751, EC 4.1.2.48). Catalysed by threonine aldolase: IRL76_12330.
  L-Aspartate <=> D-Aspartate (R00491, EC 5.1.1.13). Catalysed by aspartate racemase: IRL76_02805.
  Acetate <=> Acetyl adenylate. ATP + Acetate <=> Diphosphate + Acetyl adenylate (R00316, EC 6.2.1.1). Catalysed by acetyl-CoA synthetase: acs.
  Acetyl adenylate <=> Acetyl-CoA. Acetyl adenylate + CoA <=> AMP + Acetyl-CoA (R00236, EC 6.2.1.1). Catalysed by acetyl-CoA synthetase: acs.
  Acetaldehyde <=> Acetate. Acetaldehyde + NAD+ + H2O <=> Acetate + NADH + H+ (R00710, EC 1.2.1.3). Catalysed by aldehyde dehydrogenase (NAD+): IRL76_10905.
  Acetaldehyde <=> Acetate. Acetaldehyde + NADP+ + H2O <=> Acetate + NADPH + H+ (R00711, EC 1.2.1.-). Catalysed by aldehyde dehydrogenase: IRL76_09090.
  alpha-D-Ribose 1,2-cyclic phosphate 5-phosphate <=> D-Ribose 1,5-bisphosphate. alpha-D-Ribose 1,2-cyclic phosphate 5-phosphate + H2O <=> D-Ribose 1,5-bisphosphate (R10205, EC 3.1.4.55). Catalysed by phosphoribosyl 1,2-cyclic phosphate phosphodiesterase: IRL76_05725.
  Pyruvate <=> L-Cysteine. L-Cysteine + H2O <=> Hydrogen sulfide + Pyruvate + Ammonia (R00782, EC 4.4.1.13). Catalysed by cysteine-S-conjugate beta-lyase: metC.
  L-Cystine <=> Thiocysteine. L-Cystine + H2O <=> Pyruvate + Ammonia + Thiocysteine (R02408, EC 4.4.1.13). Catalysed by cysteine-S-conjugate beta-lyase: metC.
  D-Alanine <=> D-Alanyl-D-alanine. ATP + 2 D-Alanine <=> ADP + Orthophosphate + D-Alanyl-D-alanine (R01150, EC 6.3.2.4). Catalysed by D-alanine-D-alanine ligase: IRL76_02140.
  Pyruvate <=> Mercaptopyruvate. Mercaptopyruvate + Thioredoxin <=> Hydrogen sulfide + Pyruvate + Thioredoxin disulfide (R03105, EC 2.8.1.2). Catalysed by thiosulfate/3-mercaptopyruvate sulfurtransferase: IRL76_02200.
  L-Cysteine + [Enzyme]-cysteine <=> [Enzyme]-S-sulfanylcysteine. [Enzyme]-cysteine + L-Cysteine <=> [Enzyme]-S-sulfanylcysteine + L-Alanine (R07460, EC 2.8.1.7). Catalysed by cysteine desulfurase: IRL76_02640, IRL76_02645.
  Phosphoenolpyruvate <=> Pyruvate. Nucleoside triphosphate + Pyruvate <=> NDP + Phosphoenolpyruvate (R02320, EC 2.7.1.40). Catalysed by pyruvate kinase: pyk.
  Oxaloacetate <=> L-Aspartate. L-Aspartate + H2O + Oxygen <=> Oxaloacetate + Ammonia + Hydrogen peroxide (R00357, EC 1.4.3.16). Catalysed by L-aspartate oxidase: nadB.
  Glyoxylate <=> Glycolate. Glycolate + NAD+ <=> Glyoxylate + NADH + H+ (R00717, EC 1.1.1.26). Catalysed by glyoxylate reductase: IRL76_06165.
  2-Oxoglutarate <=> Succinyl-CoA. 2-Oxoglutarate + CoA + NAD+ <=> Succinyl-CoA + CO2 + NADH + H+ (R08549, EC 1.2.1.105). Catalysed by 2-oxoglutarate dehydrogenase E1 component: IRL76_07640; dihydrolipoyl dehydrogenase: lpdA; 2-oxoglutarate dehydrogenase E2 component (dihydrolipoamide succinyltransferase): odhB.
  D-Glutamate <=> D-Glutamine. D-Glutamine + H2O <=> D-Glutamate + Ammonia (R01579, EC 3.5.1.2). Catalysed by phosphoribosylformylglycinamidine synthase subunit PurQ / glutaminase: purQ.
  2-Methylpropanoyl-CoA <=> 2-Methylprop-2-enoyl-CoA. 2-Methylpropanoyl-CoA + Acceptor <=> 2-Methylprop-2-enoyl-CoA + Reduced acceptor (R02661, EC 1.3.8.7). Catalysed by acyl-CoA dehydrogenase: IRL76_00400, IRL76_01755, IRL76_09510, IRL76_10055, IRL76_10205, IRL76_11640.
  2-Methylprop-2-enoyl-CoA <=> (S)-3-Hydroxyisobutyryl-CoA. 2-Methylprop-2-enoyl-CoA + H2O <=> (S)-3-Hydroxyisobutyryl-CoA (R04224, EC 4.2.1.17). Catalysed by enoyl-CoA hydratase: IRL76_00915.
  (S)-3-Hydroxyisobutyrate <=> (S)-Methylmalonate semialdehyde. (S)-3-Hydroxyisobutyrate + NAD+ <=> (S)-Methylmalonate semialdehyde + NADH + H+ (R05066, EC 1.1.1.31). Catalysed by 3-hydroxyisobutyrate dehydrogenase: mmsB (IRL76_00910).
  (S)-Methylmalonate semialdehyde <=> Propanoyl-CoA. (S)-Methylmalonate semialdehyde + CoA + NAD+ <=> Propanoyl-CoA + CO2 + NADH + H+ (R00935, EC 1.2.1.27). Catalysed by malonate-semialdehyde dehydrogenase (acetylating) / methylmalonate-semialdehyde dehydrogenase: IRL76_00950.
  (S)-Methylmalonate semialdehyde <=> Methylmalonate. (S)-Methylmalonate semialdehyde + NAD+ + H2O <=> Methylmalonate + NADH + H+ (R03869, EC 1.2.1.3). Catalysed by aldehyde dehydrogenase (NAD+): IRL76_10905.
  (S)-Methylmalonate semialdehyde <=> L-3-Aminoisobutanoate. L-Alanine + (S)-Methylmalonate semialdehyde <=> Pyruvate + L-3-Aminoisobutanoate (R04187, EC 2.6.1.18). Catalysed by beta-alanine--pyruvate transaminase: IRL76_11235.
  2-Methylpropanoyl-CoA <=> [Dihydrolipoyllysine-residue (2-methylpropanoyl)transferase] S-(2-methylpropanoyl)dihydrolipoyllysine. 2-Methylpropanoyl-CoA + Enzyme N6-(dihydrolipoyl)lysine <=> CoA + [Dihydrolipoyllysine-residue (2-methylpropanoyl)transferase] S-(2-methylpropanoyl)dihydrolipoyllysine (R02662, EC 2.3.1.168). Catalysed by 2-oxoisovalerate dehydrogenase E2 component (dihydrolipoyl transacylase): IRL76_04550.
  Phenylpyruvate <=> 2-Hydroxyphenylacetate. Phenylpyruvate + Oxygen <=> 2-Hydroxyphenylacetate + CO2 (R01372, EC 1.13.11.27). Catalysed by 4-hydroxyphenylpyruvate dioxygenase: hppD.
  2-Phenylacetamide <=> Phenylacetic acid. 2-Phenylacetamide + H2O <=> Phenylacetic acid + Ammonia (R02540, EC 3.5.1.4). Catalysed by amidase: IRL76_01465, IRL76_06775, IRL76_07665.
  L-Phenylalanine <=> 2-Phenylacetamide. L-Phenylalanine + Oxygen <=> 2-Phenylacetamide + CO2 (R00698, EC 1.11.1.21). Catalysed by catalase-peroxidase: katG (IRL76_14465).
  L-Phenylalanine <=> L-Tyrosine. Tetrahydrobiopterin + L-Phenylalanine + Oxygen <=> Dihydrobiopterin + L-Tyrosine + H2O (R01795, EC 1.14.16.1). Catalysed by phenylalanine-4-hydroxylase: IRL76_13670.
  Mandelonitrile <=> Prunasin. Prunasin + H2O <=> Mandelonitrile + D-Glucose (R02558, EC 3.2.1.21). Catalysed by beta-glucosidase: IRL76_00850, IRL76_09540.
  Prunasin <=> Amygdalin. Prunasin + D-Glucose <=> Amygdalin + H2O (R02985, EC 3.2.1.21). Catalysed by beta-glucosidase: IRL76_00850, IRL76_09540.
